Cardiolipin Biosynthesis CL(16:0/20:5(5Z,8Z,11Z,14Z,17Z)/20:2(11Z,14Z)/22:6(4Z,7Z,10Z,13Z,16Z,19Z)) (SMP0281991)

Organism: Mus musculus
Category: Metabolite Pathway / Metabolic

Reactions among these elements:
1. Dihydroxyacetone phosphate + NADH => Glycerol 3-phosphate + NAD; catalyst: Glycerol-3-phosphate dehydrogenase [NAD(+)], cytoplasmic (Gpd1)
2. CDP-DG(16:0/20:5(5Z,8Z,11Z,14Z,17Z)) + Glycerol 3-phosphate => PGP(16:0/20:5(5Z,8Z,11Z,14Z,17Z)) + Cytidine monophosphate; catalyst: CDP-diacylglycerol--glycerol-3-phosphate 3-phosphatidyltransferase, mitochondrial
3. LysoPA(16:0/0:0) + Eicosapentaenoyl-CoA => Coenzyme A + PA(16:0/20:5(5Z,8Z,11Z,14Z,17Z)); catalyst: 1-Acyl-sn-glycerol-3-phosphate acyltransferase epsilon

Proteins:
Glycerol-3-phosphate dehydrogenase [NAD(+)], cytoplasmic (Gpd1, P13707); Glycerol-3-phosphate dehydrogenase [NAD(+)], cytoplasmic (Gpd1, Q5DTS5); 1-Acyl-sn-glycerol-3-phosphate acyltransferase epsilon (Agpat5, Q9D1E8); 1-acyl-sn-glycerol-3-phosphate acyltransferase epsilon (Agpat5, Q8CGN6); Phosphatidate cytidylyltransferase 2 (Cds2, Q99L43); Phosphatidate cytidylyltransferase 2 (Cds2, Q6NSU1); CDP-diacylglycerol--glycerol-3-phosphate 3-phosphatidyltransferase, mitochondrial (Pgs1, Q8BHF7); CDP-diacylglycerol--glycerol-3-phosphate 3-phosphatidyltransferase, mitochondrial (Pgs1, Q8R4R7); Phosphatidylglycerophosphatase and protein-tyrosine phosphatase 1 (Ptpmt1, Q66GT5); Phosphatidylglycerophosphatase and protein-tyrosine phosphatase 1 (Ptpmt1, Q9D622); Glycerol-3-phosphate acyltransferase; Cardiolipin synthase

Genes in the diagram:
Gpam, Crls1

Metabolites:
CDP-DG(16:0/20:5(5Z,8Z,11Z,14Z,17Z)); Coenzyme A; Cytidine monophosphate; Cytidine triphosphate; Dihydroxyacetone phosphate; Eicosapentaenoyl-CoA; Glycerol 3-phosphate; Hydrogen Ion; LysoPA(16:0/0:0); NAD; NADH; PA(16:0/20:5(5Z,8Z,11Z,14Z,17Z)); PG(16:0/16:0); PGP(16:0/20:5(5Z,8Z,11Z,14Z,17Z)); Phosphate; Pyrophosphate; Water

Summary:
Cardiolipin (CL) is an important component of the inner mitochondrial membrane where it constitutes about 20% of the total lipid composition. It is essential for the optimal function of numerous enzymes that are involved in mitochondrial energy metabolism (Wikipedia). Cardiolipin biosynthesis occurs mainly in the mitochondria, but there also exists an alternative synthesis route for CDP-diacylglycerol that takes place in the endoplasmic reticulum. This second route may supplement this pathway. All membrane-localized enzymes are coloured dark green in the image. First, dihydroxyacetone phosphate (or glycerone phosphate) from glycolysis is used by the cytosolic enzyme glycerol-3-phosphate dehydrogenase [NAD(+)] to synthesize sn-glycerol 3-phosphate. Second, the mitochondrial outer membrane enzyme glycerol-3-phosphate acyltransferase esterifies an acyl-group to the sn-1 position of sn-glycerol 3-phosphate to form 1-acyl-sn-glycerol 3-phosphate (lysophosphatidic acid or LPA). Third, the enzyme 1-acyl-sn-glycerol-3-phosphate acyltransferase converts LPA into phosphatidic acid (PA or 1,2-diacyl-sn-glycerol 3-phosphate) by esterifying an acyl-group to the sn-2 position of the glycerol backbone. PA is then transferred to the inner mitochondrial membrane to continue cardiolipin synthesis. Fourth, magnesium-dependent phosphatidate cytidylyltransferase catalyzes the conversion of PA into CDP-diacylglycerol. Fifth, CDP-diacylglycerol--glycerol-3-phosphate 3-phosphatidyltransferase synthesizes phosphatidylglycerophosphate (PGP). Sixth, phosphatidylglycerophosphatase and protein-tyrosine phosphatase dephosphorylates PGP to form phosphatidylglycerol (PG). Last, cardiolipin synthase catalyzes the synthesis of cardiolipin by transferring a phosphatidyl group from a second CDP-diacylglycerol to PG. It requires a divalent metal cation cofactor.

References:
PMID 3027100, PMID 3755721, PMID 3015943, PMID 1721057, PMID 16682971, PMID 16141072